One subsystem of SRR9275439.asm1 (Gibbons-Lab/2021_microbiome_course_data), a genome-scale metabolic model of an organism or community that the file does not name: 4 reactions and 6 genes.
The model file names no subsystems; reactions are grouped by the subsystem or pathway that their identifiers have in BiGG, VMH, KEGG or MetaCyc, so a group may be only a fragment of its pathway.

1. Acyl CoA dehydrogenase  decanoyl CoA, EC 1.3.99.3
   Decanoyl CoA + NAD+ <-> Trans-Dec-2-enoyl-CoA + H+ + NADH  (cytosol)
   Genes: k141_117_58

2. Acyl CoA dehydrogenase  dodecanoyl CoA
   Dodecanoyl CoA n C120CoA + NAD+ <-> H+ + NADH + Trans Dodec 2 enoyl CoA  (cytosol)
   Genes: k141_117_58

3. Acyl-CoA dehydrogenase (hexadecanoyl-CoA)
   NAD+ + Palmitoyl-CoA (n-C16:0CoA) <-> H+ + Trans-Hexadec-2-enoyl-CoA + NADH  (cytosol)
   Genes: k141_117_58

4. B-ketoacyl synthetase (n-C14:0), EC 2.3.1.41
   Acetyl-CoA + 17 H+ + 6 Malonyl CoA + 12 NADPH -> 6 CO2 + 7 CoA + 5 H2O + 12 NADP+ + Tetradecanoate (n-C14:0)  (cytosol)
   Genes: (k141_101_348 and k141_63_27 and k141_66_25 and k141_71_59) or (k141_101_348 and k141_135_252 and k141_63_27 and k141_66_25 and k141_71_59)

Subsystem: Lipids